2676752.3 (emmamglass/bacterialvaginosis_interactions): Exchange and demand reactions
Organism: Bifidobacteriaceae bacterium NR044
106 reactions.

Boundary reactions, extracellular, both ways: Sulfate; Tetradecenoyl-CoA; L-met-L-ala; L-ala-L-his; TPP; FADH2; L-Malate; Tetrathionate; L-Prolinylglycine; UDP-N-acetylglucosamine; Citrate; Ala-Ala; Mn2+; Catechol; 3-Oxalomalate; hexadecanoyl-acp; 3-Methyl-2-oxobutanoate; 3MOP; Mg; Sphinganine 1-phosphate; L-ala-L-gln; 5-Methyltetrahydrofolate; K+; Oxaloacetate; fructoselysine; Quinolinate; Supraene; Farnesylfarnesylgeraniol; fe3; tetracosanoate; Na+; L-ala-L-leu; L-alanine-D-glutamate-meso-2,6-diaminoheptanedioate-D-alanine; Acetyl-ACP; Malonyl-CoA; Co3+; Selenite; Selenocysteine; Cl-; dAMP; Ca2+; Celloheptaose; Farnesyldiphosphate; Dethiobiotin; methymenaquinol 7; H2O; H+; Sulfite; L-Alanine; L-Arginine; L-Asparagine; L-Aspartate; L-Cysteine; L-Glutamine; L-Glutamate; Glycine; L-Histidine; L-Isoleucine; L-Leucine; L-Lysine; L-Methionine; L-Phenylalanine; L-Proline; L-Serine; L-Threonine; L-Tryptophan; L-Tyrosine; L-Valine; D-Glucose; Co2+; Fe2+; 4MOP; Cellotetraose; Putrescine; Succinate; PACT; Niacin; LL-2,6-Diaminopimelate; Citrulline; Prephenate; 4-Hydroxybutanoate; 2-Hydroxybutyrate; 5-10-Methylenetetrahydrofolate; Galactose; Dephospho-CoA; Sarcosine; Dihydropteroate; N-Acetyl-D-glucosamine1-phosphate; Phenylpropanoate; N-Acetylputrescine; NH3; Phosphopantetheine; Pantoate; FAD; 2-Dehydropantoate; octanoate; O2; Selenate; 6-hydroxymethyl dihydropterin; N2.
Boundary reactions, cytosol, leaves the system: Biomass.
Boundary reactions, extracellular, leaves the system: 2-Oxoglutarate; Phosphate; Fumarate; (E)-Cinnamate; 1,3-Bisphospho-D-glycerate.